# Biosynthesis of secondary metabolites - Rhodococcus globerulus (part 1 of 3)
KEGG pathway rgo01110
Organism: Rhodococcus globerulus (Prokaryotes > Bacteria > Actinomycetota > Rhodococcus)
Projected from a reference pathway through KEGG orthologs, so not all of it need apply to this organism.
Class: Pathway map

Heme biosynthesis, plants and bacteria, glutamate => heme (module M00121, complete in this genome):
Step 1: L-Glutamate <=> L-Glutamyl-tRNA(Glu). tRNA(Glu) + L-Glutamate + ATP <=> L-Glutamyl-tRNA(Glu) + Diphosphate + AMP (R05578, EC 6.1.1.17). Catalysed by glutamyl-tRNA synthetase: gluQRS (KYT97_21395), gltX (KYT97_25195).
Step 2: L-Glutamyl-tRNA(Glu) <=> (S)-4-Amino-5-oxopentanoate. L-Glutamyl-tRNA(Glu) + NADPH + H+ <=> (S)-4-Amino-5-oxopentanoate + tRNA(Glu) + NADP+ (R04109, EC 1.2.1.70). Catalysed by glutamyl-tRNA reductase: KYT97_10405.
Step 3: (S)-4-Amino-5-oxopentanoate <=> 5-Aminolevulinate. 5-Aminolevulinate <=> (S)-4-Amino-5-oxopentanoate (R02272, EC 5.4.3.8). Catalysed by glutamate-1-semialdehyde 2,1-aminomutase: hemL (KYT97_10290).
Step 4: 5-Aminolevulinate <=> Porphobilinogen. 2 5-Aminolevulinate <=> Porphobilinogen + 2 H2O (R00036, EC 4.2.1.24). Catalysed by porphobilinogen synthase: hemB (KYT97_10390).
Step 5: Porphobilinogen <=> Hydroxymethylbilane. 4 Porphobilinogen + H2O <=> Hydroxymethylbilane + 4 Ammonia (R00084, EC 2.5.1.61). Catalysed by hydroxymethylbilane synthase: hemC (KYT97_10400).
Step 6: Hydroxymethylbilane <=> Uroporphyrinogen III. Hydroxymethylbilane <=> Uroporphyrinogen III + H2O (R03165, EC 4.2.1.75). Catalysed by uroporphyrinogen-III synthase: KYT97_07505, KYT97_28090; uroporphyrinogen III methyltransferase / synthase: KYT97_10395.
Step 7: Uroporphyrinogen III <=> Coproporphyrinogen III. Uroporphyrinogen III <=> Coproporphyrinogen III + 4 CO2 (R03197, EC 4.1.1.37). Catalysed by uroporphyrinogen decarboxylase: hemE (KYT97_01790).
Step 8: Coproporphyrinogen III <=> Protoporphyrinogen IX. Coproporphyrinogen III + 2 S-Adenosyl-L-methionine <=> Protoporphyrinogen IX + 2 CO2 + 2 L-Methionine + 2 5'-Deoxyadenosine (R06895, EC 1.3.98.3). Catalysed by oxygen-independent coproporphyrinogen III oxidase: KYT97_25250.
Step 9: Protoporphyrinogen IX <=> Protoporphyrin. Protoporphyrinogen IX + 3 Oxygen <=> Protoporphyrin + 3 Hydrogen peroxide (R03222, EC 1.3.3.4). Catalysed by protoporphyrinogen/coproporphyrinogen III oxidase: KYT97_01795. Alternatively: Protoporphyrinogen IX + 3 Quinone <=> Protoporphyrin + 3 Hydroquinone (R09489, EC 1.3.5.3). Catalysed by menaquinone-dependent protoporphyrinogen oxidase: KYT97_02440.
Step 10: Protoporphyrin <=> Heme. Protoporphyrin + Fe2+ <=> Heme + 2 H+ (R00310, EC 4.98.1.1). Catalysed by protoporphyrin/coproporphyrin ferrochelatase: KYT97_03640.

Valine/isoleucine biosynthesis, pyruvate => valine / 2-oxobutanoate => isoleucine (module M00019, complete in this genome):
Step 1: Pyruvate <=> (S)-2-Acetolactate. (S)-2-Acetolactate + CO2 <=> 2 Pyruvate (R00226, EC 2.2.1.6). Catalysed by acetolactate synthase I/II/III large subunit: KYT97_05735, KYT97_06135, KYT97_25230; acetolactate synthase I/III small subunit: ilvN (KYT97_25225).
Step 2: (S)-2-Acetolactate <=> 3-Hydroxy-3-methyl-2-oxobutanoic acid (R05071, EC 1.1.1.86). Catalysed by ketol-acid reductoisomerase: ilvC (KYT97_25220).
Step 3: 3-Hydroxy-3-methyl-2-oxobutanoic acid <=> (R)-2,3-Dihydroxy-3-methylbutanoate. (R)-2,3-Dihydroxy-3-methylbutanoate + NADP+ <=> 3-Hydroxy-3-methyl-2-oxobutanoic acid + NADPH + H+ (R04440, EC 1.1.1.86). Catalysed by ketol-acid reductoisomerase: ilvC.
* Alternative to steps 2-3: (S)-2-Acetolactate => (R)-2,3-Dihydroxy-3-methylbutanoate. (R)-2,3-Dihydroxy-3-methylbutanoate + NADP+ <=> (S)-2-Acetolactate + NADPH + H+ (R04439, EC 1.1.1.86). Catalysed by ketol-acid reductoisomerase: ilvC.
Step 4: (R)-2,3-Dihydroxy-3-methylbutanoate <=> 3-Methyl-2-oxobutanoic acid. (R)-2,3-Dihydroxy-3-methylbutanoate <=> 3-Methyl-2-oxobutanoic acid + H2O (R04441, EC 4.2.1.9). Catalysed by dihydroxy-acid dehydratase: ilvD (KYT97_14695), ilvD (KYT97_25240).
Step 5: 3-Methyl-2-oxobutanoic acid <=> L-Valine. L-Valine + 2-Oxoglutarate <=> 3-Methyl-2-oxobutanoic acid + L-Glutamate (R01214, EC 2.6.1.42). Catalysed by branched-chain amino acid aminotransferase: KYT97_06755.
Step 6: New starting compound: 2-Oxobutanoate <=> (S)-2-Aceto-2-hydroxybutanoate. Pyruvate + 2-Oxobutanoate <=> (S)-2-Aceto-2-hydroxybutanoate + CO2 (R08648, EC 2.2.1.6). Catalysed by acetolactate synthase I/II/III large subunit: KYT97_05735, KYT97_06135, KYT97_25230; acetolactate synthase I/III small subunit: ilvN.
Step 7: (S)-2-Aceto-2-hydroxybutanoate <=> (R)-3-Hydroxy-3-methyl-2-oxopentanoate (R05069, EC 1.1.1.86). Catalysed by ketol-acid reductoisomerase: ilvC.
Step 8: (R)-3-Hydroxy-3-methyl-2-oxopentanoate <=> (R)-2,3-Dihydroxy-3-methylpentanoate. (R)-2,3-Dihydroxy-3-methylpentanoate + NADP+ <=> (R)-3-Hydroxy-3-methyl-2-oxopentanoate + NADPH + H+ (R05068, EC 1.1.1.86). Catalysed by ketol-acid reductoisomerase: ilvC.
Step 9: (R)-2,3-Dihydroxy-3-methylpentanoate <=> (S)-3-Methyl-2-oxopentanoic acid. (R)-2,3-Dihydroxy-3-methylpentanoate <=> (S)-3-Methyl-2-oxopentanoic acid + H2O (R05070, EC 4.2.1.9). Catalysed by dihydroxy-acid dehydratase: ilvD.
Step 10: (S)-3-Methyl-2-oxopentanoic acid <=> L-Isoleucine. L-Isoleucine + 2-Oxoglutarate <=> (S)-3-Methyl-2-oxopentanoic acid + L-Glutamate (R02199, EC 2.6.1.42). Catalysed by branched-chain amino acid aminotransferase: KYT97_06755.

Histidine biosynthesis, PRPP => histidine (module M00026, complete in this genome):
Step 1: 5-Phospho-alpha-D-ribose 1-diphosphate <=> 1-(5-Phospho-D-ribosyl)-ATP. 1-(5-Phospho-D-ribosyl)-ATP + Diphosphate <=> ATP + 5-Phospho-alpha-D-ribose 1-diphosphate (R01071, EC 2.4.2.17). Catalysed by ATP phosphoribosyltransferase: hisG (KYT97_04610).
Step 2: 1-(5-Phospho-D-ribosyl)-ATP <=> Phosphoribosyl-AMP. 1-(5-Phospho-D-ribosyl)-ATP + H2O <=> Phosphoribosyl-AMP + Diphosphate (R04035, EC 3.6.1.31). Catalysed by phosphoribosyl-ATP pyrophosphohydrolase: KYT97_04615.
Step 3: Phosphoribosyl-AMP <=> 5-(5-Phospho-D-ribosylaminoformimino)-1-(5-phosphoribosyl)-imidazole-4-carboxamide. Phosphoribosyl-AMP + H2O <=> 5-(5-Phospho-D-ribosylaminoformimino)-1-(5-phosphoribosyl)-imidazole-4-carboxamide (R04037, EC 3.5.4.19). Catalysed by phosphoribosyl-AMP cyclohydrolase: hisI (KYT97_05830).
Step 4: 5-(5-Phospho-D-ribosylaminoformimino)-1-(5-phosphoribosyl)-imidazole-4-carboxamide <=> N-(5'-Phospho-D-1'-ribulosylformimino)-5-amino-1-(5''-phospho-D-ribosyl)-4-imidazolecarboxamide (R04640, EC 5.3.1.16). Catalysed by phosphoribosyl isomerase A: priA (KYT97_05875).
Step 5: N-(5'-Phospho-D-1'-ribulosylformimino)-5-amino-1-(5''-phospho-D-ribosyl)-4-imidazolecarboxamide <=> D-erythro-1-(Imidazol-4-yl)glycerol 3-phosphate. N-(5'-Phospho-D-1'-ribulosylformimino)-5-amino-1-(5''-phospho-D-ribosyl)-4-imidazolecarboxamide + L-Glutamine <=> D-erythro-1-(Imidazol-4-yl)glycerol 3-phosphate + 1-(5'-Phosphoribosyl)-5-amino-4-imidazolecarboxamide + L-Glutamate (R04558, EC 4.3.2.10). Catalysed by imidazole glycerol-phosphate synthase subunit HisF: hisF (KYT97_05865); imidazole glycerol-phosphate synthase subunit HisH: hisH (KYT97_05885).
Step 6: D-erythro-1-(Imidazol-4-yl)glycerol 3-phosphate <=> 3-(Imidazol-4-yl)-2-oxopropyl phosphate. D-erythro-1-(Imidazol-4-yl)glycerol 3-phosphate <=> 3-(Imidazol-4-yl)-2-oxopropyl phosphate + H2O (R03457, EC 4.2.1.19). Catalysed by imidazoleglycerol-phosphate dehydratase: hisB (KYT97_05905).
Step 7: 3-(Imidazol-4-yl)-2-oxopropyl phosphate <=> L-Histidinol phosphate. L-Histidinol phosphate + 2-Oxoglutarate <=> 3-(Imidazol-4-yl)-2-oxopropyl phosphate + L-Glutamate (R03243, EC 2.6.1.9). Catalysed by histidinol-phosphate aminotransferase: KYT97_05910, hisC (KYT97_21040), cobC (KYT97_25400).
Step 8: L-Histidinol phosphate <=> L-Histidinol. L-Histidinol phosphate + H2O <=> L-Histidinol + Orthophosphate (R03013, EC 3.1.3.15). Catalysed by histidinol-phosphatase: hisN (KYT97_07335).
Step 9: L-Histidinol <=> L-Histidinal. L-Histidinol + NAD+ <=> L-Histidinal + NADH + H+ (R03012, EC 1.1.1.23). Catalysed by histidinol dehydrogenase: hisD (KYT97_05915).
Step 10: L-Histidinal <=> L-Histidine. L-Histidinal + H2O + NAD+ <=> L-Histidine + NADH + H+ (R01163, EC 1.1.1.23). Catalysed by histidinol dehydrogenase: hisD.

C5 isoprenoid biosynthesis, non-mevalonate pathway (module M00096, complete in this genome):
Step 1: D-Glyceraldehyde 3-phosphate + Pyruvate <=> 1-Deoxy-D-xylulose 5-phosphate. Pyruvate + D-Glyceraldehyde 3-phosphate <=> 1-Deoxy-D-xylulose 5-phosphate + CO2 (R05636, EC 2.2.1.7). Catalysed by 1-deoxy-D-xylulose-5-phosphate synthase: dxs (KYT97_01730).
Step 2: 1-Deoxy-D-xylulose 5-phosphate <=> 2-C-Methyl-D-erythritol 4-phosphate. 2-C-Methyl-D-erythritol 4-phosphate + NADP+ <=> 1-Deoxy-D-xylulose 5-phosphate + NADPH + H+ (R05688, EC 1.1.1.267). Catalysed by 1-deoxy-D-xylulose-5-phosphate reductoisomerase: dxr (KYT97_00370).
Step 3: 2-C-Methyl-D-erythritol 4-phosphate <=> 4-(Cytidine 5'-diphospho)-2-C-methyl-D-erythritol. 2-C-Methyl-D-erythritol 4-phosphate + CTP <=> 4-(Cytidine 5'-diphospho)-2-C-methyl-D-erythritol + Diphosphate (R05633, EC 2.7.7.60). Catalysed by 2-C-methyl-D-erythritol 4-phosphate cytidylyltransferase: ispD (KYT97_22910).
Step 4: 4-(Cytidine 5'-diphospho)-2-C-methyl-D-erythritol <=> 2-Phospho-4-(cytidine 5'-diphospho)-2-C-methyl-D-erythritol. 4-(Cytidine 5'-diphospho)-2-C-methyl-D-erythritol + ATP <=> 2-Phospho-4-(cytidine 5'-diphospho)-2-C-methyl-D-erythritol + ADP (R05634, EC 2.7.1.148). Catalysed by 4-diphosphocytidyl-2-C-methyl-D-erythritol kinase: KYT97_28955.
Step 5: 2-Phospho-4-(cytidine 5'-diphospho)-2-C-methyl-D-erythritol <=> 2-C-Methyl-D-erythritol 2,4-cyclodiphosphate. 2-Phospho-4-(cytidine 5'-diphospho)-2-C-methyl-D-erythritol <=> 2-C-Methyl-D-erythritol 2,4-cyclodiphosphate + CMP (R05637, EC 4.6.1.12). Catalysed by 2-C-methyl-D-erythritol 2,4-cyclodiphosphate synthase: ispF (KYT97_22915).
Step 6: 2-C-Methyl-D-erythritol 2,4-cyclodiphosphate <=> 1-Hydroxy-2-methyl-2-butenyl 4-diphosphate. 2-C-Methyl-D-erythritol 2,4-cyclodiphosphate + 2 Reduced ferredoxin <=> 1-Hydroxy-2-methyl-2-butenyl 4-diphosphate + H2O + 2 Oxidized ferredoxin (R08689, EC 1.17.7.1). Catalysed by (E)-4-hydroxy-3-methylbut-2-enyl-diphosphate synthase: ispG (KYT97_00380). Alternatively: 1-Hydroxy-2-methyl-2-butenyl 4-diphosphate + H2O + Oxidized flavodoxin <=> 2-C-Methyl-D-erythritol 2,4-cyclodiphosphate + Reduced flavodoxin (R10859, EC 1.17.7.3). Catalysed by (E)-4-hydroxy-3-methylbut-2-enyl-diphosphate synthase: ispG.
Step 7: 1-Hydroxy-2-methyl-2-butenyl 4-diphosphate <=> Isopentenyl diphosphate. 1-Hydroxy-2-methyl-2-butenyl 4-diphosphate + 2 Reduced ferredoxin + 2 H+ <=> Isopentenyl diphosphate + 2 Oxidized ferredoxin + H2O (R05884, EC 1.17.7.4). Catalysed by 4-hydroxy-3-methylbut-2-en-1-yl diphosphate reductase: KYT97_28320.
Step 8: Isopentenyl diphosphate <=> Dimethylallyl diphosphate (R01123, EC 5.3.3.2). Catalysed by isopentenyl-diphosphate Delta-isomerase: idi (KYT97_18440).

Siroheme biosynthesis, glutamyl-tRNA => siroheme (module M00846, complete in this genome):
Step 1: L-Glutamyl-tRNA(Glu) <=> (S)-4-Amino-5-oxopentanoate. Reaction R04109 (KYT97_10405), as in step 2 of module M00121.
Step 2: (S)-4-Amino-5-oxopentanoate <=> 5-Aminolevulinate. Reaction R02272 (hemL), as in step 3 of module M00121.
Step 3: 5-Aminolevulinate <=> Porphobilinogen. Reaction R00036 (hemB), as in step 4 of module M00121.
Step 4: Porphobilinogen <=> Hydroxymethylbilane. Reaction R00084 (hemC), as in step 5 of module M00121.
Step 5: Hydroxymethylbilane <=> Uroporphyrinogen III. Reaction R03165 (KYT97_07505, KYT97_28090, KYT97_10395), as in step 6 of module M00121.
Step 6: Uroporphyrinogen III <=> Precorrin 2. 2 S-Adenosyl-L-methionine + Uroporphyrinogen III <=> 2 S-Adenosyl-L-homocysteine + Precorrin 2 (R03194, EC 2.1.1.107). Catalysed by uroporphyrin-III C-methyltransferase / precorrin-2 dehydrogenase / sirohydrochlorin ferrochelatase: cobA (KYT97_00635); uroporphyrinogen III methyltransferase / synthase: KYT97_10395.
Step 7: Precorrin 2 <=> Sirohydrochlorin. Precorrin 2 + NAD+ <=> Sirohydrochlorin + NADH + H+ (R03947, EC 1.3.1.76). Catalysed by uroporphyrin-III C-methyltransferase / precorrin-2 dehydrogenase / sirohydrochlorin ferrochelatase: cobA.
Step 8: Sirohydrochlorin <=> Siroheme. Siroheme + 2 H+ <=> Fe2+ + Sirohydrochlorin (R02864, EC 4.99.1.4). Catalysed by uroporphyrin-III C-methyltransferase / precorrin-2 dehydrogenase / sirohydrochlorin ferrochelatase: cobA.

Shikimate pathway, phosphoenolpyruvate + erythrose-4P => chorismate (module M00022, complete in this genome):
Step 1: Phosphoenolpyruvate + D-Erythrose 4-phosphate <=> 2-Dehydro-3-deoxy-D-arabino-heptonate 7-phosphate. Phosphoenolpyruvate + D-Erythrose 4-phosphate + H2O <=> 2-Dehydro-3-deoxy-D-arabino-heptonate 7-phosphate + Orthophosphate (R01826, EC 2.5.1.54). Catalysed by 3-deoxy-7-phosphoheptulonate synthase: KYT97_06590, KYT97_30410.
Step 2: 2-Dehydro-3-deoxy-D-arabino-heptonate 7-phosphate <=> 3-Dehydroquinate. 2-Dehydro-3-deoxy-D-arabino-heptonate 7-phosphate <=> 3-Dehydroquinate + Orthophosphate (R03083, EC 4.2.3.4). Catalysed by 3-dehydroquinate synthase: aroB (KYT97_03085).
Step 3: 3-Dehydroquinate <=> 3-Dehydroshikimate. 3-Dehydroquinate <=> 3-Dehydroshikimate + H2O (R03084, EC 4.2.1.10). Catalysed by 3-dehydroquinate dehydratase II: aroQ (KYT97_03090), aroQ (KYT97_26165).
Step 4: 3-Dehydroshikimate <=> Shikimate. Shikimate + NADP+ <=> 3-Dehydroshikimate + NADPH + H+ (R02413, EC 1.1.1.25). Catalysed by shikimate dehydrogenase: KYT97_27025.
Step 5: Shikimate <=> Shikimate 3-phosphate. ATP + Shikimate <=> ADP + Shikimate 3-phosphate (R02412, EC 2.7.1.71). Catalysed by shikimate kinase: KYT97_03080.
Step 6: Shikimate 3-phosphate <=> 5-O-(1-Carboxyvinyl)-3-phosphoshikimate. Phosphoenolpyruvate + Shikimate 3-phosphate <=> Orthophosphate + 5-O-(1-Carboxyvinyl)-3-phosphoshikimate (R03460, EC 2.5.1.19). Catalysed by 3-phosphoshikimate 1-carboxyvinyltransferase: aroA (KYT97_07650).
Step 7: 5-O-(1-Carboxyvinyl)-3-phosphoshikimate <=> Chorismate. 5-O-(1-Carboxyvinyl)-3-phosphoshikimate <=> Chorismate + Orthophosphate (R01714, EC 4.2.3.5). Catalysed by chorismate synthase: aroC (KYT97_03075).

Glyoxylate cycle (module M00012, complete in this genome):
Step 1: Acetyl-CoA + Oxaloacetate <=> Citrate. Citrate + CoA <=> Acetyl-CoA + H2O + Oxaloacetate (R00351, EC 2.3.3.1, 2.3.3.5). Catalysed by citrate synthase: KYT97_30010, KYT97_30030, KYT97_30540.
Step 2: Citrate <=> cis-Aconitate. Citrate <=> cis-Aconitate + H2O (R01325, EC 4.2.1.3). Catalysed by aconitate hydratase: acnA (KYT97_03575).
Step 3: cis-Aconitate <=> Isocitrate. Isocitrate <=> cis-Aconitate + H2O (R01900, EC 4.2.1.3). Catalysed by aconitate hydratase: acnA.
Step 4: Isocitrate <=> Glyoxylate. Isocitrate <=> Succinate + Glyoxylate (R00479, EC 4.1.3.1). Catalysed by isocitrate/methylisocitrate lyase: aceA (KYT97_10755).
Step 5: Acetyl-CoA + Glyoxylate <=> (S)-Malate. (S)-Malate + CoA <=> Acetyl-CoA + H2O + Glyoxylate (R00472, EC 2.3.3.9). Catalysed by malate synthase: KYT97_04795.
Step 6: (S)-Malate <=> Oxaloacetate. (S)-Malate + NAD+ <=> Oxaloacetate + NADH + H+ (R00342, EC 1.1.1.37). Catalysed by malate dehydrogenase: KYT97_02470.

Threonine biosynthesis, aspartate => homoserine => threonine (module M00018, complete in this genome):
Step 1: L-Aspartate <=> 4-Phospho-L-aspartate. ATP + L-Aspartate <=> ADP + 4-Phospho-L-aspartate (R00480, EC 2.7.2.4). Catalysed by aspartate kinase: KYT97_21760.
Step 2: 4-Phospho-L-aspartate <=> L-Aspartate 4-semialdehyde. L-Aspartate 4-semialdehyde + Orthophosphate + NADP+ <=> 4-Phospho-L-aspartate + NADPH + H+ (R02291, EC 1.2.1.11). Catalysed by aspartate-semialdehyde dehydrogenase: KYT97_21765.
Step 3: L-Aspartate 4-semialdehyde <=> L-Homoserine. L-Homoserine + NAD+ <=> L-Aspartate 4-semialdehyde + NADH + H+ (R01773, EC 1.1.1.3). Catalysed by homoserine dehydrogenase: KYT97_26795. Alternatively: L-Homoserine + NADP+ <=> L-Aspartate 4-semialdehyde + NADPH + H+ (R01775, EC 1.1.1.3). Catalysed by homoserine dehydrogenase: KYT97_26795.
Step 4: L-Homoserine <=> O-Phospho-L-homoserine. ATP + L-Homoserine <=> ADP + O-Phospho-L-homoserine (R01771, EC 2.7.1.39). Catalysed by homoserine kinase: thrB (KYT97_26785).
Step 5: O-Phospho-L-homoserine <=> L-Threonine. O-Phospho-L-homoserine + H2O <=> L-Threonine + Orthophosphate (R01466, EC 4.2.3.1). Catalysed by threonine synthase: thrC (KYT97_26790).

Lycopene biosynthesis, geranylgeranyl-PP => lycopene (module M00097, complete in this genome):
Step 1: Geranylgeranyl diphosphate <=> Prephytoene diphosphate. 2 Geranylgeranyl diphosphate <=> Diphosphate + Prephytoene diphosphate (R02065, EC 2.5.1.32). Catalysed by 15-cis-phytoene synthase: KYT97_18445.
Step 2: Prephytoene diphosphate <=> 15-cis-Phytoene. Prephytoene diphosphate <=> Diphosphate + 15-cis-Phytoene (R04218, EC 2.5.1.32). Catalysed by 15-cis-phytoene synthase: KYT97_18445.
Step 3: 15-cis-Phytoene <=> 15,9'-dicis-Phytofluene. Reaction R09653. No gene is listed for this step.
Step 4: 15,9'-dicis-Phytofluene <=> 9,15,9'-tricis-zeta-Carotene. Reaction R09654. No gene is listed for this step.
Step 5: 9,15,9'-tricis-zeta-Carotene <=> 9,9'-dicis-zeta-Carotene. Reaction R09655. No gene is listed for this step.
Step 6: 9,9'-dicis-zeta-Carotene <=> 7,9,9'-tricis-Neurosporene. Reaction R09656. No gene is listed for this step.
Step 7: 7,9,9'-tricis-Neurosporene <=> 7,9,7',9'-tetracis-Lycopene. Reaction R09658. No gene is listed for this step.
Step 8: 7,9,7',9'-tetracis-Lycopene <=> Lycopene. Reaction R07512. No gene is listed for this step.
Step 9: From the product of step 2: 15-cis-Phytoene <=> all-trans-Phytofluene. 15-cis-Phytoene + Acceptor <=> all-trans-Phytofluene + Reduced acceptor (R09692, EC 1.3.99.28, 1.3.99.29, 1.3.99.31). Catalysed by phytoene desaturase: crtI (KYT97_18450).
Step 10: all-trans-Phytofluene <=> all-trans-zeta-Carotene. all-trans-Phytofluene + Acceptor <=> all-trans-zeta-Carotene + Reduced acceptor (R04787, EC 1.3.99.28, 1.3.99.29, 1.3.99.31). Catalysed by phytoene desaturase: crtI.
Step 11: all-trans-zeta-Carotene <=> all-trans-Neurosporene. all-trans-zeta-Carotene + Reduced acceptor + Oxygen <=> all-trans-Neurosporene + 2 H2O + Acceptor (R04798, EC 1.3.99.26, 1.3.99.28, 1.3.99.31). Catalysed by phytoene desaturase: crtI.
Step 12: all-trans-Neurosporene <=> Lycopene. all-trans-Neurosporene + Reduced acceptor + Oxygen <=> Lycopene + Acceptor + 2 H2O (R04800, EC 1.3.99.26, 1.3.99.31). Catalysed by phytoene desaturase: crtI.

Pantothenate biosynthesis, valine/L-aspartate => pantothenate (module M00119, complete in this genome):
Step 1: L-Valine <=> 3-Methyl-2-oxobutanoic acid. Reaction R01214 (KYT97_06755), as in step 5 of module M00019.
Step 2: 3-Methyl-2-oxobutanoic acid <=> 2-Dehydropantoate. 5,10-Methylenetetrahydrofolate + 3-Methyl-2-oxobutanoic acid + H2O <=> Tetrahydrofolate + 2-Dehydropantoate (R01226, EC 2.1.2.11). Catalysed by 3-methyl-2-oxobutanoate hydroxymethyltransferase: panB (KYT97_25345).
Step 3: 2-Dehydropantoate <=> (R)-Pantoate. (R)-Pantoate + NADP+ <=> 2-Dehydropantoate + NADPH + H+ (R02472, EC 1.1.1.169). Catalysed by 2-dehydropantoate 2-reductase: KYT97_05260.
Step 4: New starting compound: L-Aspartate <=> beta-Alanine. L-Aspartate <=> beta-Alanine + CO2 (R00489, EC 4.1.1.11, 4.1.1.15). Catalysed by aspartate 1-decarboxylase: KYT97_13095, KYT97_22550; glutamate decarboxylase: KYT97_06415, KYT97_12740.
Step 5: (R)-Pantoate + beta-Alanine <=> Pantothenate. ATP + (R)-Pantoate + beta-Alanine <=> AMP + Diphosphate + Pantothenate (R02473, EC 6.3.2.1). Catalysed by pantoate--beta-alanine ligase: panC (KYT97_22545).

Leucine biosynthesis, 2-oxoisovalerate => 2-oxoisocaproate (module M00432, complete in this genome):
Step 1: 3-Methyl-2-oxobutanoic acid + Acetyl-CoA <=> alpha-Isopropylmalate. alpha-Isopropylmalate + CoA <=> Acetyl-CoA + 3-Methyl-2-oxobutanoic acid + H2O (R01213, EC 2.3.3.13). Catalysed by 2-isopropylmalate synthase: KYT97_13575, KYT97_13685, leuA (KYT97_21745).
Step 2: alpha-Isopropylmalate <=> (2R,3S)-3-Isopropylmalate. alpha-Isopropylmalate <=> 2-Isopropylmaleate + H2O (R03968, EC 4.2.1.33). Catalysed by 3-isopropylmalate/(R)-2-methylmalate dehydratase large subunit: leuC (KYT97_05255), leuC (KYT97_25165); 3-isopropylmalate/(R)-2-methylmalate dehydratase small subunit: leuD (KYT97_25160). Then: (2R,3S)-3-Isopropylmalate <=> 2-Isopropylmaleate + H2O (R04001, EC 4.2.1.33). Catalysed by 3-isopropylmalate/(R)-2-methylmalate dehydratase large subunit: leuC; 3-isopropylmalate/(R)-2-methylmalate dehydratase small subunit: leuD.
Step 3: (2R,3S)-3-Isopropylmalate => 4-Methyl-2-oxopentanoate. (2R,3S)-3-Isopropylmalate + NAD+ <=> (2S)-2-Isopropyl-3-oxosuccinate + NADH + H+ (R04426, EC 1.1.1.85). Catalysed by 3-isopropylmalate dehydrogenase: KYT97_05390, KYT97_25210. Then: 4-Methyl-2-oxopentanoate + CO2 <=> (2S)-2-Isopropyl-3-oxosuccinate (R01652). Non-enzymatic.

dTDP-L-Rha biosynthesis, Glc-1P => dTDP-L-Rha (module M00793, complete in this genome):
Step 1: D-Glucose 1-phosphate <=> dTDP-glucose. dTTP + D-Glucose 1-phosphate <=> Diphosphate + dTDP-glucose (R02328, EC 2.7.7.24). Catalysed by glucose-1-phosphate thymidylyltransferase: rfbA (KYT97_11950), rfbA (KYT97_20810).
Step 2: dTDP-glucose <=> dTDP-4-oxo-6-deoxy-D-glucose. dTDP-glucose <=> dTDP-4-oxo-6-deoxy-D-glucose + H2O (R06513, EC 4.2.1.46). Catalysed by dTDP-glucose 4,6-dehydratase: rfbB (KYT97_11940), rfbB (KYT97_20815).
Step 3: dTDP-4-oxo-6-deoxy-D-glucose <=> dTDP-4-dehydro-beta-L-rhamnose (R06514, EC 5.1.3.13). Catalysed by dTDP-4-dehydrorhamnose 3,5-epimerase: KYT97_11945, KYT97_20805.
Step 4: dTDP-4-dehydro-beta-L-rhamnose <=> dTDP-L-rhamnose. dTDP-L-rhamnose + NADP+ <=> dTDP-4-dehydro-beta-L-rhamnose + NADPH + H+ (R02777, EC 1.1.1.133). Catalysed by dTDP-4-dehydrorhamnose reductase: rfbD (KYT97_07825).

C10-C20 isoprenoid biosynthesis, bacteria (module M00364, complete in this genome):
Step 1: Dimethylallyl diphosphate + Isopentenyl diphosphate <=> Geranyl diphosphate. Dimethylallyl diphosphate + Isopentenyl diphosphate <=> Diphosphate + Geranyl diphosphate (R01658, EC 2.5.1.1). Catalysed by geranylgeranyl diphosphate synthase, type I: KYT97_06570.
Step 2: Geranyl diphosphate + Isopentenyl diphosphate <=> trans,trans-Farnesyl diphosphate. Geranyl diphosphate + Isopentenyl diphosphate <=> Diphosphate + trans,trans-Farnesyl diphosphate (R02003, EC 2.5.1.10). Catalysed by geranylgeranyl diphosphate synthase, type I: KYT97_06570.
Step 3: trans,trans-Farnesyl diphosphate + Isopentenyl diphosphate <=> Geranylgeranyl diphosphate. trans,trans-Farnesyl diphosphate + Isopentenyl diphosphate <=> Diphosphate + Geranylgeranyl diphosphate (R02061, EC 2.5.1.29). Catalysed by geranylgeranyl diphosphate synthase, type I: KYT97_06570.

Cysteine biosynthesis, serine => cysteine (module M00021, complete in this genome):
Step 1: L-Serine <=> O-Acetyl-L-serine. L-Serine + Acetyl-CoA <=> O-Acetyl-L-serine + CoA (R00586, EC 2.3.1.30). Catalysed by serine O-acetyltransferase: cysE (KYT97_13490).
Step 2: O-Acetyl-L-serine + Hydrogen sulfide <=> L-Cysteine. O-Acetyl-L-serine + Hydrogen sulfide <=> L-Cysteine + Acetate (R00897, EC 2.5.1.47). Catalysed by cysteine synthase: cysK (KYT97_13495).

Riboflavin biosynthesis, plants and bacteria, GTP => riboflavin/FMN/FAD (module M00125, partly present):
Step 1: GTP <=> 2,5-Diamino-6-(5-phospho-D-ribosylamino)pyrimidin-4(3H)-one. GTP + 4 H2O <=> Formate + 2,5-Diamino-6-(5-phospho-D-ribosylamino)pyrimidin-4(3H)-one + 2 Orthophosphate (R00425, EC 3.5.4.25). Catalysed by 3,4-dihydroxy 2-butanone 4-phosphate synthase / GTP cyclohydrolase II: KYT97_03260, KYT97_16325.
Step 2: 2,5-Diamino-6-(5-phospho-D-ribosylamino)pyrimidin-4(3H)-one <=> 5-Amino-6-(5'-phosphoribosylamino)uracil. 2,5-Diamino-6-(5-phospho-D-ribosylamino)pyrimidin-4(3H)-one + H2O <=> 5-Amino-6-(5'-phosphoribosylamino)uracil + Ammonia (R03459, EC 3.5.4.26). Catalysed by diaminohydroxyphosphoribosylaminopyrimidine deaminase / 5-amino-6-(5-phosphoribosylamino)uracil reductase: ribD (KYT97_03250).
Step 3: 5-Amino-6-(5'-phosphoribosylamino)uracil <=> 5-Amino-6-(5'-phospho-D-ribitylamino)uracil. 5-Amino-6-(5'-phospho-D-ribitylamino)uracil + NADP+ <=> 5-Amino-6-(5'-phosphoribosylamino)uracil + NADPH + H+ (R03458, EC 1.1.1.193). Catalysed by diaminohydroxyphosphoribosylaminopyrimidine deaminase / 5-amino-6-(5-phosphoribosylamino)uracil reductase: ribD.
Step 4: 5-Amino-6-(5'-phospho-D-ribitylamino)uracil <=> 5-Amino-6-(1-D-ribitylamino)uracil. Reaction R07280. No gene is listed for this step.
Step 5: New starting compound: D-Ribulose 5-phosphate <=> L-3,4-Dihydroxybutan-2-one 4-phosphate. D-Ribulose 5-phosphate <=> L-3,4-Dihydroxybutan-2-one 4-phosphate + Formate (R07281, EC 4.1.99.12). Catalysed by 3,4-dihydroxy 2-butanone 4-phosphate synthase / GTP cyclohydrolase II: KYT97_03260, KYT97_16325.
Step 6: 5-Amino-6-(1-D-ribitylamino)uracil + L-3,4-Dihydroxybutan-2-one 4-phosphate <=> 6,7-Dimethyl-8-(D-ribityl)lumazine. 5-Amino-6-(1-D-ribitylamino)uracil + L-3,4-Dihydroxybutan-2-one 4-phosphate <=> 6,7-Dimethyl-8-(D-ribityl)lumazine + 2 H2O + Orthophosphate (R04457, EC 2.5.1.78). Catalysed by 6,7-dimethyl-8-ribityllumazine synthase: ribH (KYT97_03265), KYT97_16245, KYT97_27195.
Step 7: 6,7-Dimethyl-8-(D-ribityl)lumazine <=> Riboflavin. 2 6,7-Dimethyl-8-(D-ribityl)lumazine <=> Riboflavin + 5-Amino-6-(1-D-ribitylamino)uracil (R00066, EC 2.5.1.9). Catalysed by riboflavin synthase: KYT97_03255.
Step 8: Riboflavin <=> FMN. ATP + Riboflavin <=> ADP + FMN (R00549, EC 2.7.1.26). Catalysed by riboflavin kinase / FMN adenylyltransferase: KYT97_00795, KYT97_16250.
Step 9: FMN <=> FAD. ATP + FMN <=> Diphosphate + FAD (R00161, EC 2.7.7.2). Catalysed by riboflavin kinase / FMN adenylyltransferase: KYT97_00795, KYT97_16250.

Menaquinone biosynthesis, chorismate (+ polyprenyl-PP) => menaquinol (module M00116, partly present):
Step 1: Chorismate <=> Isochorismate (R01717, EC 5.4.4.2). Catalysed by isochorismate synthase: KYT97_00955, KYT97_13415.
Step 2: Isochorismate <=> 2-Succinyl-5-enolpyruvyl-6-hydroxy-3-cyclohexene-1-carboxylate. Isochorismate + 2-Oxoglutarate <=> 2-Succinyl-5-enolpyruvyl-6-hydroxy-3-cyclohexene-1-carboxylate + CO2 (R08165, EC 2.2.1.9). Catalysed by 2-succinyl-5-enolpyruvyl-6-hydroxy-3-cyclohexene-1-carboxylate synthase: menD (KYT97_10085).
Step 3: 2-Succinyl-5-enolpyruvyl-6-hydroxy-3-cyclohexene-1-carboxylate <=> (1R,6R)-6-Hydroxy-2-succinylcyclohexa-2,4-diene-1-carboxylate. Reaction R08166. No gene is listed for this step.
Step 4: (1R,6R)-6-Hydroxy-2-succinylcyclohexa-2,4-diene-1-carboxylate <=> 2-Succinylbenzoate. 2-Succinylbenzoate + H2O <=> (1R,6R)-6-Hydroxy-2-succinylcyclohexa-2,4-diene-1-carboxylate (R04031, EC 4.2.1.113). Catalysed by o-succinylbenzoate synthase: menC (KYT97_01060), KYT97_10105.
Step 5: 2-Succinylbenzoate <=> 2-Succinylbenzoyl-CoA. ATP + 2-Succinylbenzoate + CoA <=> AMP + Diphosphate + 2-Succinylbenzoyl-CoA (R04030, EC 6.2.1.26). Catalysed by o-succinylbenzoate---CoA ligase: menE (KYT97_10170).
Step 6: 2-Succinylbenzoyl-CoA <=> 1,4-Dihydroxy-2-naphthoyl-CoA. 2-Succinylbenzoyl-CoA <=> 1,4-Dihydroxy-2-naphthoyl-CoA + H2O (R07263, EC 4.1.3.36). Catalysed by naphthoate synthase: KYT97_10115.
Step 7: 1,4-Dihydroxy-2-naphthoyl-CoA <=> 1,4-Dihydroxy-2-naphthoate. 1,4-Dihydroxy-2-naphthoyl-CoA + H2O <=> 1,4-Dihydroxy-2-naphthoate + CoA (R07262, EC 3.1.2.28). Catalysed by 1,4-dihydroxy-2-naphthoyl-CoA hydrolase: KYT97_03815.
Step 8: 1,4-Dihydroxy-2-naphthoate + all-trans-Polyprenyl diphosphate <=> Demethylmenaquinol. all-trans-Polyprenyl diphosphate + 1,4-Dihydroxy-2-naphthoate <=> Demethylmenaquinol + Diphosphate + CO2 (R10757, EC 2.5.1.74). Catalysed by 1,4-dihydroxy-2-naphthoate polyprenyltransferase: KYT97_10210.
Step 9: Demethylmenaquinol <=> Menaquinol. Demethylmenaquinol + S-Adenosyl-L-methionine <=> Menaquinol + S-Adenosyl-L-homocysteine (R09736, EC 2.1.1.163). Catalysed by demethylmenaquinone methyltransferase / 2-methoxy-6-polyprenyl-1,4-benzoquinol methylase: KYT97_10070.

Lysine biosynthesis, DAP aminotransferase pathway, aspartate => lysine (module M00527, partly present):
Step 1: L-Aspartate <=> 4-Phospho-L-aspartate. Reaction R00480 (KYT97_21760), as in step 1 of module M00018.
Step 2: 4-Phospho-L-aspartate <=> L-Aspartate 4-semialdehyde. Reaction R02291 (KYT97_21765), as in step 2 of module M00018.
Step 3: L-Aspartate 4-semialdehyde <=> (2S,4S)-4-Hydroxy-2,3,4,5-tetrahydrodipicolinate. L-Aspartate 4-semialdehyde + Pyruvate <=> (2S,4S)-4-Hydroxy-2,3,4,5-tetrahydrodipicolinate + H2O (R10147, EC 4.3.3.7). Catalysed by 4-hydroxy-tetrahydrodipicolinate synthase: dapA (KYT97_01210), dapA (KYT97_19140), KYT97_19570, KYT97_24435.
Step 4: (2S,4S)-4-Hydroxy-2,3,4,5-tetrahydrodipicolinate <=> 2,3,4,5-Tetrahydrodipicolinate. 2,3,4,5-Tetrahydrodipicolinate + NAD+ + H2O <=> (2S,4S)-4-Hydroxy-2,3,4,5-tetrahydrodipicolinate + NADH + H+ (R04198, EC 1.17.1.8). Catalysed by 4-hydroxy-tetrahydrodipicolinate reductase: dapB (KYT97_00935). Alternatively: 2,3,4,5-Tetrahydrodipicolinate + NADP+ + H2O <=> (2S,4S)-4-Hydroxy-2,3,4,5-tetrahydrodipicolinate + NADPH + H+ (R04199, EC 1.17.1.8). Catalysed by 4-hydroxy-tetrahydrodipicolinate reductase: dapB.
Step 5: 2,3,4,5-Tetrahydrodipicolinate <=> LL-2,6-Diaminoheptanedioate. Reaction R07613. No gene is listed for this step.
Step 6: LL-2,6-Diaminoheptanedioate <=> meso-2,6-Diaminoheptanedioate (R02735, EC 5.1.1.7). Catalysed by diaminopimelate epimerase: dapF (KYT97_01375).
Step 7: meso-2,6-Diaminoheptanedioate <=> L-Lysine. meso-2,6-Diaminoheptanedioate <=> L-Lysine + CO2 (R00451, EC 4.1.1.20). Catalysed by diaminopimelate decarboxylase: lysA (KYT97_26480), lysA (KYT97_26800).

Tryptophan biosynthesis, chorismate => tryptophan (module M00023, partly present):
Step 1: Chorismate <=> Anthranilate. Chorismate + Ammonia <=> Anthranilate + Pyruvate + H2O (R00985, EC 4.1.3.27). Catalysed by anthranilate synthase component I: KYT97_05550. Alternatively: Chorismate + L-Glutamine <=> Anthranilate + Pyruvate + L-Glutamate (R00986, EC 4.1.3.27). Catalysed by anthranilate synthase component I: KYT97_05550.
Step 2: Anthranilate <=> N-(5-Phospho-D-ribosyl)anthranilate. N-(5-Phospho-D-ribosyl)anthranilate + Diphosphate <=> Anthranilate + 5-Phospho-alpha-D-ribose 1-diphosphate (R01073, EC 2.4.2.18). Catalysed by anthranilate phosphoribosyltransferase: trpD (KYT97_06665).
Step 3: N-(5-Phospho-D-ribosyl)anthranilate <=> 1-(2-Carboxyphenylamino)-1-deoxy-D-ribulose 5-phosphate (R03509, EC 5.3.1.24). Catalysed by phosphoribosylanthranilate isomerase: KYT97_13645; phosphoribosyl isomerase A: priA.
Step 4: 1-(2-Carboxyphenylamino)-1-deoxy-D-ribulose 5-phosphate <=> Indoleglycerol phosphate. 1-(2-Carboxyphenylamino)-1-deoxy-D-ribulose 5-phosphate <=> Indoleglycerol phosphate + CO2 + H2O (R03508, EC 4.1.1.48). Catalysed by indole-3-glycerol phosphate synthase: trpC (KYT97_05540).
Step 5: Indoleglycerol phosphate <=> L-Tryptophan. L-Serine + Indoleglycerol phosphate <=> L-Tryptophan + D-Glyceraldehyde 3-phosphate + H2O (R02722, EC 4.2.1.20). Catalysed by tryptophan synthase alpha chain: trpA (KYT97_05530); tryptophan synthase beta chain: trpB (KYT97_05535); tryptophan synthase beta chain: KYT97_23385.

Trehalose biosynthesis, D-glucose-1P => trehalose (module M00565, partly present):
Step 1: D-Glucose 1-phosphate <=> ADP-glucose. ATP + D-Glucose 1-phosphate <=> Diphosphate + ADP-glucose (R00948, EC 2.7.7.27). Catalysed by glucose-1-phosphate adenylyltransferase: glgC (KYT97_27930).
Step 2: ADP-glucose <=> Amylose. Reaction R02421. No gene is listed for this step.
Step 3: Amylose <=> Starch (R02110, EC 2.4.1.18). Catalysed by 1,4-alpha-glucan branching enzyme: glgB (KYT97_26630); 1,4-alpha-glucan branching enzyme: KYT97_07010.
Step 4: Starch <=> Maltodextrin. Starch + n H2O <=> (n+1) Maltodextrin (R11261, EC 3.2.1.68). Catalysed by isoamylase: glgX (KYT97_06270), glgX (KYT97_07060).
Step 5: Maltodextrin <=> 1-alpha-D-[(1->4)-alpha-D-Glucosyl](n-1)-alpha-D-glucopyranoside (R01824, EC 5.4.99.15). Catalysed by (1->4)-alpha-D-glucan 1-alpha-D-glucosylmutase: treY (KYT97_06275).
Step 6: 1-alpha-D-[(1->4)-alpha-D-Glucosyl](n-1)-alpha-D-glucopyranoside <=> alpha,alpha-Trehalose. 1-alpha-D-[(1->4)-alpha-D-Glucosyl](n-1)-alpha-D-glucopyranoside + H2O <=> alpha,alpha-Trehalose + Maltodextrin (R11256, EC 3.2.1.141). Catalysed by maltooligosyltrehalose trehalohydrolase: treZ (KYT97_06320).

Ornithine-ammonia cycle (module M00978, partly present):
Step 1: Ammonia <=> L-Glutamine. ATP + L-Glutamate + Ammonia <=> ADP + Orthophosphate + L-Glutamine (R00253, EC 6.3.1.2). Catalysed by glutamine synthetase: glnA (KYT97_06805), KYT97_15605, glnT (KYT97_17295), KYT97_25335, KYT97_26400.
Step 2: L-Glutamine <=> Carbamoyl phosphate. 2 ATP + L-Glutamine + HCO3- + H2O <=> 2 ADP + Orthophosphate + L-Glutamate + Carbamoyl phosphate (R00575, EC 6.3.5.5). Catalysed by carbamoyl-phosphate synthase large subunit: carB (KYT97_03140); carbamoyl-phosphate synthase small subunit: carA (KYT97_03135).
Step 3: Carbamoyl phosphate <=> L-Citrulline. Carbamoyl phosphate + L-Ornithine <=> Orthophosphate + L-Citrulline (R01398, EC 2.1.3.3). Catalysed by ornithine carbamoyltransferase: argF (KYT97_05115).
